AGORA2 Streptococcus agalactiae FSL F2 343: Purine synthesis
Organism: Streptococcus agalactiae FSL F2 343
11 reactions and 11 genes.

1. adenylsuccinate lyase, EC 4.3.2.2
   N6-(1,2-Dicarboxyethyl)-AMP <=> AMP + Fumarate  (cytosol)
   Genes: (SAG0042_RS116475 or WP_000893937.1) or (SAG0042_RS116475 or WP_000893937.1)
   Rhea 16856; KEGG R01083; MetaNetX MNXR95493

2. adenylosuccinate lyase, EC 4.3.2.2
   (S)-2-[5-Amino-1-(5-phospho-D-ribosyl)imidazole-4-carboxamido]succinate <=> 5-Amino-1-(5-Phospho-D-ribosyl)imidazole-4-carboxamide + Fumarate  (cytosol)
   Genes: (WP_000893937.1 or SAG0042_RS116475) or (SAG0042_RS116475 or WP_000893937.1)
   MetaNetX MNXR95494

3. Phosphoribosylaminoimidazolecarboxamide Formyltransferase, EC 2.1.2.3
   10-Formyltetrahydrofolate + 5-Amino-1-(5-Phospho-D-ribosyl)imidazole-4-carboxamide <=> 5-Formamido-1-(5-phospho-D-ribosyl)imidazole-4-carboxamide + 5,6,7,8-Tetrahydrofolate  (cytosol)
   Genes: 1154800.3.1035_12.peg
   Rhea 22195; KEGG R04560; MetaNetX MNXR95639

4. IMP Cyclohydrolase, EC 2.1.2.3, 3.5.4.10
   Water + IMP <=> 5-Formamido-1-(5-phospho-D-ribosyl)imidazole-4-carboxamide  (cytosol)
   Genes: 1154800.3.1035_12.peg
   Rhea 18448; KEGG R01127; MetaNetX MNXR100783

5. Glutamine Phosphoribosyldiphosphate Amidotransferase, EC 2.4.2.14
   L-glutamine + Water + 5-Phospho-alpha-D-ribose 1-diphosphate => L-glutamate + Diphosphate + 5-Phospho-beta-D-ribosylamine  (cytosol)
   Genes: 1154800.3.1039.peg
   Rhea 14908; KEGG R01072; MetaNetX MNXR100287

6. phosphoribosylglycinamide synthetase, EC 6.3.4.13
   ATP + Glycine + 5-Phospho-beta-D-ribosylamine => ADP + N1-(5-Phospho-D-ribosyl)glycinamide + proton + hydrogenphosphate  (cytosol)
   Genes: 1154800.3.1022.peg
   MetaNetX MNXR69784

7. phosphoribosylglycinamide formyltransferase, irreversible, EC 2.1.2.2
   10-Formyltetrahydrofolate + N1-(5-Phospho-D-ribosyl)glycinamide => N2-Formyl-N1-(5-phospho-D-ribosyl)glycinamide + proton + 5,6,7,8-Tetrahydrofolate  (cytosol)
   Genes: 1154800.3.1037_3.peg
   MetaNetX MNXR2551

8. Phosphoribosylformylglycinamidine Synthase, EC 6.3.5.3
   ATP + N2-Formyl-N1-(5-phospho-D-ribosyl)glycinamide + L-glutamine + Water => ADP + 2-(Formamido)-N1-(5-phospho-D-ribosyl)acetamidine + L-glutamate + proton + hydrogenphosphate  (cytosol)
   Genes: 1154800.3.1040_5_6.peg or 1154800.3.1040_5_6.peg
   MetaNetX MNXR103165

9. phosphoribosylaminoimidazole synthase, EC 6.3.3.1
   ATP + 2-(Formamido)-N1-(5-phospho-D-ribosyl)acetamidine => ADP + 5-amino-1-(5-phospho-D-ribosyl)imidazole + 2 proton + hydrogenphosphate  (cytosol)
   Genes: 1154800.3.1038_8.peg
   MetaNetX MNXR103157

10. Phosphoribosylaminoimidazole carboxylase, EC 4.1.1.21
   5-amino-1-(5-phospho-D-ribosyl)imidazole + ATP + Bicarbonate => 5-amino-1-(5-phospho-D-ribosyl)imidazole-4-carboxylate + ADP + proton + hydrogenphosphate  (cytosol)
   Genes: 1154800.3.1020_9.peg or 1154800.3.1021_22.peg
   MetaNetX MNXR79878

11. phosphoribosylaminoimidazolesuccinocarboxamide synthase, EC 6.3.2.6
   5-amino-1-(5-phospho-D-ribosyl)imidazole-4-carboxylate + L-aspartate + ATP => (S)-2-[5-Amino-1-(5-phospho-D-ribosyl)imidazole-4-carboxamido]succinate + ADP + proton + hydrogenphosphate  (cytosol)
   Genes: 1154800.3.1041_10.peg
   MetaNetX MNXR103158

Genes: SAG0042_RS116475, WP_000893937.1, 1154800.3.1035_12.peg, 1154800.3.1020_9.peg, 1154800.3.1021_22.peg, 1154800.3.1037_3.peg, 1154800.3.1039.peg, 1154800.3.1022.peg, 1154800.3.1038_8.peg, 1154800.3.1041_10.peg, 1154800.3.1040_5_6.peg